A KEGG organism pathway
Organism: Lentilactobacillus hilgardii (Prokaryotes > Bacteria > Bacilli > Lentilactobacillus)
Projected from a reference pathway through KEGG orthologs, so not all of it need apply to this organism.

[Reaction sequence 1]
Step 1: Glycerone phosphate <=> D-Glyceraldehyde 3-phosphate. D-Glyceraldehyde 3-phosphate <=> Glycerone phosphate (R01015, EC 5.3.1.1). Catalysed by triosephosphate isomerase (TIM): tpiA (G8J22_01723).
Step 2: D-Glyceraldehyde 3-phosphate <=> 3-Phospho-D-glyceroyl phosphate. D-Glyceraldehyde 3-phosphate + Orthophosphate + NAD+ <=> 3-Phospho-D-glyceroyl phosphate + NADH + H+ (R01061, EC 1.2.1.12). Catalysed by glyceraldehyde 3-phosphate dehydrogenase (phosphorylating): gapA1_1 (G8J22_01725), gapA1_2 (G8J22_02677), gap (G8J22_02708).
Step 3: 3-Phospho-D-glyceroyl phosphate <=> 3-Phospho-D-glycerate. ATP + 3-Phospho-D-glycerate <=> ADP + 3-Phospho-D-glyceroyl phosphate (R01512, EC 2.7.2.3). Catalysed by phosphoglycerate kinase: pgk (G8J22_01724).
Step 4: 3-Phospho-D-glycerate <=> 2-Phospho-D-glycerate. 2-Phospho-D-glycerate <=> 3-Phospho-D-glycerate (R01518, EC 5.4.2.11). Catalysed by 2,3-bisphosphoglycerate-dependent phosphoglycerate mutase: gpmA_3 (G8J22_00804), gpmA_4 (G8J22_01812).
Step 5: 2-Phospho-D-glycerate <=> Phosphoenolpyruvate. 2-Phospho-D-glycerate <=> Phosphoenolpyruvate + H2O (R00658, EC 4.2.1.11). Catalysed by enolase 1/2/3: eno2 (G8J22_01722).
Step 6: Phosphoenolpyruvate => Pyruvate. ATP + Pyruvate <=> ADP + Phosphoenolpyruvate (R00200, EC 2.7.1.40). Catalysed by pyruvate kinase: pyk (G8J22_01394).

[Reaction sequence 2]
Step 1: beta-D-Glucose 6-phosphate => D-Glucono-1,5-lactone 6-phosphate. beta-D-Glucose 6-phosphate + NADP+ <=> D-Glucono-1,5-lactone 6-phosphate + NADPH + H+ (R02736, EC 1.1.1.363, 1.1.1.49). Catalysed by glucose-6-phosphate 1-dehydrogenase: zwf (G8J22_02526). Alternatively: beta-D-Glucose 6-phosphate + NAD+ <=> D-Glucono-1,5-lactone 6-phosphate + NADH + H+ (R10907, EC 1.1.1.363). Catalysed by glucose-6-phosphate 1-dehydrogenase: zwf.
Step 2: D-Glucono-1,5-lactone 6-phosphate => 6-Phospho-D-gluconate. D-Glucono-1,5-lactone 6-phosphate + H2O <=> 6-Phospho-D-gluconate (R02035, EC 3.1.1.31). Catalysed by 6-phosphogluconolactonase: pgl (G8J22_02285).
Step 3: 6-Phospho-D-gluconate => D-Ribulose 5-phosphate. 6-Phospho-D-gluconate + NADP+ <=> D-Ribulose 5-phosphate + CO2 + NADPH + H+ (R01528, EC 1.1.1.44). Catalysed by 6-phosphogluconate dehydrogenase: G8J22_02494, gnd (G8J22_02527). Alternatively: 6-Phospho-D-gluconate + NAD+ <=> D-Ribulose 5-phosphate + CO2 + NADH + H+ (R10221, EC 1.1.1.343). Catalysed by 6-phosphogluconate dehydrogenase: G8J22_02494, gnd.

[Reaction sequence 3]
Step 1: Oxaloacetate + Acetyl-CoA <=> Citrate. Citrate + CoA <=> Acetyl-CoA + H2O + Oxaloacetate (R00351, EC 2.3.3.1, 2.3.3.5). Catalysed by citrate synthase: citZ (G8J22_00303).
Step 2: Citrate => Isocitrate. Citrate <=> cis-Aconitate + H2O (R01325, EC 4.2.1.3). Catalysed by aconitate hydratase: citB (G8J22_00302). Then: Isocitrate <=> cis-Aconitate + H2O (R01900, EC 4.2.1.3). Catalysed by aconitate hydratase: citB. Alternatively: Citrate <=> Isocitrate (R01324, EC 4.2.1.3). Catalysed by aconitate hydratase: citB.
Step 3: Isocitrate => 2-Oxoglutarate. Isocitrate + NADP+ <=> Oxalosuccinate + NADPH + H+ (R01899, EC 1.1.1.42). Catalysed by isocitrate dehydrogenase: icd (G8J22_00304). Then: Oxalosuccinate <=> 2-Oxoglutarate + CO2 (R00268, EC 1.1.1.42). Catalysed by isocitrate dehydrogenase: icd. Alternatively: Isocitrate + NADP+ <=> 2-Oxoglutarate + CO2 + NADPH + H+ (R00267, EC 1.1.1.42). Catalysed by isocitrate dehydrogenase: icd.

[Reaction sequence 4]
Step 1: D-Fructose 6-phosphate <=> D-arabino-Hex-3-ulose 6-phosphate. D-arabino-Hex-3-ulose 6-phosphate <=> D-Fructose 6-phosphate (R05339, EC 5.3.1.27). Catalysed by 6-phospho-3-hexuloisomerase: rmpB (G8J22_00759).
Step 2: D-arabino-Hex-3-ulose 6-phosphate <=> D-Ribulose 5-phosphate. D-Ribulose 5-phosphate + Formaldehyde <=> D-arabino-Hex-3-ulose 6-phosphate (R05338, EC 4.1.2.43). Catalysed by 3-hexulose-6-phosphate synthase: G8J22_00758.
Step 3: D-Ribulose 5-phosphate <=> D-Ribose 5-phosphate. D-Ribose 5-phosphate <=> D-Ribulose 5-phosphate (R01056, EC 5.3.1.6). Catalysed by ribose 5-phosphate isomerase A: rpiA_1 (G8J22_01810), rpiA_2 (G8J22_02608).

[Reaction sequence 5]
Step 1: L-Serine => O-Acetyl-L-serine. L-Serine + Acetyl-CoA <=> O-Acetyl-L-serine + CoA (R00586, EC 2.3.1.30). Catalysed by serine O-acetyltransferase: cysE (G8J22_00305).
Step 2: O-Acetyl-L-serine + Hydrogen sulfide => L-Cysteine. O-Acetyl-L-serine + Hydrogen sulfide <=> L-Cysteine + Acetate (R00897, EC 2.5.1.47). Catalysed by cysteine synthase: cysM (G8J22_00307).

[Reaction sequence 6]
Step 1: Acetyl-CoA <=> Acetyl phosphate. Acetyl-CoA + Orthophosphate <=> CoA + Acetyl phosphate (R00230, EC 2.3.1.8). Catalysed by phosphate acetyltransferase: pta (G8J22_01712).
Step 2: Acetyl phosphate <=> Acetate. ATP + Acetate <=> ADP + Acetyl phosphate (R00315, EC 2.7.2.1). Catalysed by acetate kinase: ackA_1 (G8J22_01237), ackA_2 (G8J22_02491).

[Reaction sequence 7 (genes listed for only part of it)]
Step 1: beta-D-Glucose 6-phosphate => D-Glucono-1,5-lactone 6-phosphate. Reaction R02736 (zwf), as in step 1 of reaction sequence 2. Alternatively: Reaction R10907 (zwf), as in step 1 of reaction sequence 2.
Step 2: D-Glucono-1,5-lactone 6-phosphate => 6-Phospho-D-gluconate. Reaction R02035 (pgl), as in step 2 of reaction sequence 2.
Step 3: 6-Phospho-D-gluconate => D-Ribulose 5-phosphate. Reaction R01528 (G8J22_02494, gnd), as in step 3 of reaction sequence 2. Alternatively: Reaction R10221 (G8J22_02494, gnd), as in step 3 of reaction sequence 2.
Step 4: D-Ribulose 5-phosphate <=> D-Xylulose 5-phosphate (R01529, EC 5.1.3.1). Catalysed by ribulose-phosphate 3-epimerase: rpe (G8J22_01548).
Step 5: From the product of step 3: D-Ribulose 5-phosphate <=> D-Ribose 5-phosphate. Reaction R01056 (rpiA_1, rpiA_2), as in step 3 of reaction sequence 4.
Step 6: D-Ribose 5-phosphate + D-Xylulose 5-phosphate <=> Sedoheptulose 7-phosphate + D-Glyceraldehyde 3-phosphate. Reaction R01641. No gene is listed for this step.
Step 7: Sedoheptulose 7-phosphate + D-Glyceraldehyde 3-phosphate <=> D-Erythrose 4-phosphate + D-Fructose 6-phosphate. Reaction R08575. No gene is listed for this step.
Step 8: D-Erythrose 4-phosphate + D-Xylulose 5-phosphate <=> D-Fructose 6-phosphate + D-Glyceraldehyde 3-phosphate. Reaction R01067. No gene is listed for this step.
Step 9: D-Fructose 6-phosphate <=> alpha-D-Glucose 6-phosphate. alpha-D-Glucose 6-phosphate <=> D-Fructose 6-phosphate (R13199, EC 5.3.1.9). Catalysed by glucose-6-phosphate isomerase: pgi (G8J22_02623).
Step 10: alpha-D-Glucose 6-phosphate <=> beta-D-Glucose 6-phosphate (R02739, EC 5.3.1.9). Catalysed by glucose-6-phosphate isomerase: pgi.

[Reaction sequence 8 (genes listed for only part of it)]
Step 1: 3-Phospho-D-glycerate => 3-Phosphonooxypyruvate. 3-Phospho-D-glycerate + NAD+ <=> 3-Phosphonooxypyruvate + NADH + H+ (R01513, EC 1.1.1.95). Catalysed by D-3-phosphoglycerate dehydrogenase / 2-oxoglutarate reductase: pdxB (G8J22_00201), ghrB (G8J22_00869), serA (G8J22_01081), hprA (G8J22_01509).
Step 2: 3-Phosphonooxypyruvate => O-Phospho-L-serine. O-Phospho-L-serine + 2-Oxoglutarate <=> 3-Phosphonooxypyruvate + L-Glutamate (R04173, EC 2.6.1.52). Catalysed by phosphoserine aminotransferase: serC (G8J22_00202).
Step 3: O-Phospho-L-serine => L-Serine. Reaction R00582. No gene is listed for this step.

[Reaction sequence 9 (genes listed for only part of it)]
Step 1: Phosphoenolpyruvate => Oxaloacetate. Orthophosphate + Oxaloacetate <=> H2O + Phosphoenolpyruvate + CO2 (R00345, EC 4.1.1.31). Catalysed by phosphoenolpyruvate carboxylase: ppcA (G8J22_01093).
Step 2: Oxaloacetate <=> (S)-Malate. Reaction R00343. No gene is listed for this step.
Step 3: (S)-Malate <=> Pyruvate + CO2. Reaction R00216. No gene is listed for this step.
Step 4: Pyruvate => Phosphoenolpyruvate. ATP + Pyruvate + Orthophosphate <=> AMP + Phosphoenolpyruvate + Diphosphate (R00206, EC 2.7.9.1). Catalysed by pyruvate, orthophosphate dikinase: ppdK (G8J22_02211).

[Further reactions]
Acetyl-CoA => Malonyl-CoA. ATP + Acetyl-CoA + HCO3- <=> ADP + Orthophosphate + Malonyl-CoA (R00742, EC 6.4.1.2). Catalysed by acetyl-CoA carboxylase, biotin carboxylase subunit: accC (G8J22_01953); acetyl-CoA carboxylase carboxyl transferase subunit alpha: accA (G8J22_01951); acetyl-CoA carboxylase carboxyl transferase subunit beta: accD (G8J22_01952); acetyl-CoA carboxylase biotin carboxyl carrier protein: accB (G8J22_01955).
Fumarate <=> (S)-Malate. (S)-Malate <=> Fumarate + H2O (R01082, EC 4.2.1.2). Catalysed by fumarate hydratase, class II: fumC (G8J22_02682).
Acetoacetyl-CoA <=> Acetyl-CoA. 2 Acetyl-CoA <=> CoA + Acetoacetyl-CoA (R00238, EC 2.3.1.9). Catalysed by acetyl-CoA C-acetyltransferase: thlA (G8J22_02542).
alpha-D-Glucose => alpha-D-Glucose 6-phosphate. ATP + alpha-D-Glucose <=> ADP + alpha-D-Glucose 6-phosphate (R01786, EC 2.7.1.2). Catalysed by glucokinase: glcK (G8J22_01583).
Glycine => L-Serine. 5,10-Methylenetetrahydrofolate + Glycine + H2O <=> Tetrahydrofolate + L-Serine (R00945, EC 2.1.2.1). Catalysed by glycine hydroxymethyltransferase: glyA (G8J22_01144).
Hydroxypyruvate => D-Glycerate. D-Glycerate + NAD+ <=> Hydroxypyruvate + NADH + H+ (R01388, EC 1.1.1.29). Catalysed by glycerate dehydrogenase: hpr (G8J22_02205).
Glycine => Ammonia. Glycine + Tetrahydrofolate + NAD+ <=> 5,10-Methylenetetrahydrofolate + Ammonia + CO2 + NADH + H+ (R01221, EC 1.4.1.27). Catalysed by dihydrolipoyl dehydrogenase: pdhD (G8J22_01000); glycine cleavage system H protein: gcvH_5 (G8J22_02432).
Formate + Tetrahydrofolate => 10-Formyltetrahydrofolate. Tetrahydrofolate + Formate + ATP <=> ADP + Orthophosphate + 10-Formyltetrahydrofolate (R00943, EC 6.3.4.3). Catalysed by formate--tetrahydrofolate ligase: fhs1 (G8J22_01448).
10-Formyltetrahydrofolate => 5,10-Methenyltetrahydrofolate. 5,10-Methenyltetrahydrofolate + H2O <=> 10-Formyltetrahydrofolate + H+ (R01655, EC 3.5.4.9). Catalysed by methylenetetrahydrofolate dehydrogenase (NADP+) / methenyltetrahydrofolate cyclohydrolase: folD (G8J22_01565).
5,10-Methenyltetrahydrofolate => 5,10-Methylenetetrahydrofolate. 5,10-Methylenetetrahydrofolate + NADP+ <=> 5,10-Methenyltetrahydrofolate + NADPH (R01220, EC 1.5.1.5). Catalysed by methylenetetrahydrofolate dehydrogenase (NADP+) / methenyltetrahydrofolate cyclohydrolase: folD.
5,10-Methylenetetrahydrofolate => 5-Methyltetrahydrofolate. 5-Methyltetrahydrofolate + NAD+ <=> 5,10-Methylenetetrahydrofolate + NADH + H+ (R07168, EC 1.5.1.54). Catalysed by methylenetetrahydrofolate reductase (NADH): metF (G8J22_00290).
2-Dehydro-3-deoxy-D-gluconate => 2-Dehydro-3-deoxy-6-phospho-D-gluconate. ATP + 2-Dehydro-3-deoxy-D-gluconate <=> ADP + 2-Dehydro-3-deoxy-6-phospho-D-gluconate (R01541, EC 2.7.1.45). Catalysed by 2-dehydro-3-deoxygluconokinase: kdgK_1 (G8J22_00757), kdgK_2 (G8J22_00881).
Dihydrolipoylprotein => Lipoylprotein. Dihydrolipoylprotein + NAD+ <=> Lipoylprotein + NADH + H+ (R03815, EC 1.8.1.4). Catalysed by dihydrolipoyl dehydrogenase: pdhD.
D-Ribose 5-phosphate <=> 5-Phospho-alpha-D-ribose 1-diphosphate. ATP + D-Ribose 5-phosphate <=> AMP + 5-Phospho-alpha-D-ribose 1-diphosphate (R01049, EC 2.7.6.1). Catalysed by ribose-phosphate pyrophosphokinase: prs_1 (G8J22_00986), prs_2 (G8J22_01883).
(Z)-But-2-ene-1,2,3-tricarboxylate <=> (2S,3R)-3-Hydroxybutane-1,2,3-tricarboxylate. (2S,3R)-3-Hydroxybutane-1,2,3-tricarboxylate <=> (Z)-But-2-ene-1,2,3-tricarboxylate + H2O (R04425, EC 4.2.1.99). Catalysed by aconitate hydratase A / 2-methylisocitrate dehydratase: citB.
Pyruvate => Acetyl-CoA. Pyruvate + CoA + NAD+ <=> Acetyl-CoA + CO2 + NADH + H+ (R00209, EC 1.2.1.104). Catalysed by pyruvate dehydrogenase E1 component subunit alpha: pdhA (G8J22_00997); pyruvate dehydrogenase E1 component subunit beta: pdhB (G8J22_00998); dihydrolipoyl dehydrogenase: pdhD; pyruvate dehydrogenase E2 component (dihydrolipoyllysine-residue acetyltransferase): pdhC (G8J22_00999).
2-Oxoglutarate => Succinyl-CoA. 2-Oxoglutarate + CoA + NAD+ <=> Succinyl-CoA + CO2 + NADH + H+ (R08549, EC 1.2.1.105). Catalysed by dihydrolipoyl dehydrogenase: pdhD.
alpha-D-Glucose 6-phosphate <=> beta-D-Fructose 6-phosphate (R02740, EC 5.3.1.9). Catalysed by glucose-6-phosphate isomerase: pgi.
L-Serine => Ammonia + Pyruvate. L-Serine <=> Pyruvate + Ammonia (R00220, EC 4.3.1.19). Catalysed by threonine dehydratase: ilvA (G8J22_02348).
Ammonia => Carbamoyl phosphate. ATP + Ammonia + HCO3- <=> ADP + Carbamoyl phosphate + H2O (R00150, EC 2.7.2.2). Catalysed by carbamate kinase: arcC1_1 (G8J22_00251), arcC1_2 (G8J22_00255), arcC1_3 (G8J22_00263), arcC1_4 (G8J22_00460).
D-Gluconic acid => 6-Phospho-D-gluconate. ATP + D-Gluconic acid <=> ADP + 6-Phospho-D-gluconate (R01737, EC 2.7.1.12). Catalysed by gluconokinase: xylB_3 (G8J22_01946).
Links beta-D-Glucose and D-Glucono-1,5-lactone. beta-D-Glucose + NAD+ <=> D-Glucono-1,5-lactone + NADH + H+ (R01520, EC 1.1.1.47). Catalysed by glucose 1-dehydrogenase: gdhIV (G8J22_00375).
Links beta-D-Glucose and D-Glucono-1,5-lactone. beta-D-Glucose + NADP+ <=> D-Glucono-1,5-lactone + NADPH + H+ (R01521, EC 1.1.1.47). Catalysed by glucose 1-dehydrogenase: gdhIV.

[Other genes on the map]
G8J22_02347: hypothetical protein [K03417; EC 4.1.3.30]

The pathway described above: Carbon metabolism - Lentilactobacillus hilgardii
KEGG pathway lhil01200
Class: Pathway map

[Modules complete in this genome]
Cysteine biosynthesis, serine => cysteine (M00021)
Citrate cycle, first carbon oxidation, oxaloacetate => 2-oxoglutarate (M00010)
Glycolysis, core module involving three-carbon compounds (M00002)
PRPP biosynthesis, ribose-5P => PRPP (M00005)
Pentose phosphate pathway, oxidative phase, glucose-6P => ribulose-5P (M00006)
Phosphate acetyltransferase-acetate kinase pathway, acetyl-CoA => acetate (M00579)
Pentose phosphate pathway, archaea, fructose-6P => ribose-5P (M00580)
Pyruvate oxidation, pyruvate => acetyl-CoA (M00307)
